KBase model GCF_001454945.1: Folate biosynthesis
Organism: Intestinimonas butyriciproducens
6 reactions and 2 genes.
The model file names no subsystems; reactions are grouped by the subsystem or pathway that their identifiers have in BiGG, VMH, KEGG or MetaCyc, so a group may be only a fragment of its pathway.

1. 2-Amino-4-hydroxy-6-(erythro-1,2,3-trihydroxypropyl) dihydropteridine triphosphate phosphohydrolase (alkaline optimum), EC 3.1.3.1
   3 H2O + 7,8-Dihydroneopterin 3'-triphosphate => 3 Phosphate + 3 H+ + Dihydroneopterin  (cytosol)
   Genes: IB211_RS10410

2. 2-amino-4-hydroxy-6-(D-erythro-1,2,3-trihydroxypropyl)-7,8-dihydropteridine glycolaldehyde-lyase, EC 4.1.2.25
   Dihydroneopterin => Glycolaldehyde + 6-hydroxymethyl dihydropterin  (cytosol)

3. 2-amino-4-hydroxy-6-hydroxymethyl-7,8-dihydropteridine:4-aminobenzoate 2-amino-4-hydroxydihydropteridine-6-methenyltransferase, EC 2.5.1.15
   ABEE + 6-hydroxymethyl dihydropterin => H2O + Dihydropteroate  (cytosol)

4. 7,8-dihydropteroate:L-glutamate ligase (ADP-forming), EC 6.3.2.12, 6.3.2.17
   ATP + L-Glutamate + Dihydropteroate => ADP + Phosphate + H+ + Dihydrofolate  (cytosol)

5. chorismate:L-glutamine aminotransferase, EC 2.6.1.85
   L-Glutamine + Chorismate <=> L-Glutamate + ADC  (cytosol)
   Genes: IB211_RS08370

6. 4-amino-4-deoxychorismate pyruvate-lyase, EC 4.1.3.38
   ADC => Pyruvate + H+ + ABEE  (cytosol)

Genes: IB211_RS10410, IB211_RS08370